sulfur oxidation IV (intracellular sulfur) in an organism or community that the file does not name
Subsystem of Generated from BioCyc Pathway/Genome Database (djinnome/ecol316435-wgscyc), a genome-scale metabolic model of an organism or community that the file does not name. It holds 4 reactions.
The model file names no subsystems; reactions are grouped by the subsystem or pathway that their identifiers have in BiGG, VMH, KEGG or MetaCyc, so a group may be only a fragment of its pathway.

reaction | equation | compartment | EC | gene rule | PMID
RXN-11924 | a DsrC protein with an intramolecular disulfide bond: → a DsrC sulfur carrier protein: | CCO-CYTOSOL | - | - | -
RXN-11942 | [DsrEFH complex] persulfide: + a DsrC sulfur carrier protein: → a DsrEFH complex: + [DsrC] persulfide: | CCO-CYTOSOL | - | - | -
RXN-11941 | a perthiol: + a DsrEFH complex: → a thiol: + [DsrEFH complex] persulfide: | CCO-CYTOSOL | - | - | -
RXN-11940 | intracellular S0: S + a thiol: → intracellular S0: S + a perthiol: | CCO-CYTOSOL | - | - | -